Cell wall biosynthesis in Bifidobacterium pseudocatenulatum DSM 20438
Subsystem of AGORA 1.03 Bifidobacterium pseudocatenulatum DSM 20438, a genome-scale metabolic model of Bifidobacterium pseudocatenulatum DSM 20438. It holds 32 reactions and 18 genes.

1. glucosamine-1-phosphate N-acetyltransferase (G1PACT), EC 2.3.1.157, 2.3.1.4
   Acetyl-CoA + D-Glucosamine 1-phosphate => N-Acetyl-D-glucosamine 1-phosphate + CoA + H+  (cytosol)
   Genes: 547043.6.peg.1169

2. glutamine synthetase (uaaAgld) (GLNSP1), EC 6.3.1.2
   ATP + Ammonium + Undecaprenyl-diphospho-N-acetylmuramoyl-(N-acetylglucosamine)-L-alanyl-D-glutamyl-L-lysyl-D-alanyl-D-alanine => ADP + H+ + phosphate + Undecaprenyl-diphospho-N-acetylmuramoyl-(N-acetylglucosamine)-L-alanyl-D-glutaminyl-L-lysyl-D-alanyl-D-alanine  (cytosol)
   Genes: 547043.6.peg.1345 or 547043.6.peg.661

3. phosphoglucosamine mutase (PGAMT), EC 5.4.2.10
   D-Glucosamine 1-phosphate <=> D-Glucosamine 6-phosphate  (cytosol)
   Genes: 547043.6.peg.967

4. DTDP-4-Dehydrorhamnose 3, 5-Epimerase (TDPDRE), EC 5.1.3.13
   dTDP-4-dehydro-6-deoxy-alpha-D-glucose(2-) => dTDP-4-dehydro-6-deoxy-L-mannose(2-)  (cytosol)
   Genes: 547043.6.peg.1595

5. Minor teichoic acid synthesis (n=30) (TECA4S)
   H2O + 30 UDP-N-acetyl-D-galactosamine(2-) + 30 UDPglucose <=> minor teichoic acid (acetylgalactosamine glucose phosphate, n=30) + 30 UDP + 30 UMP  (cytosol)

6. myristoyl-lipoteichoic acid synthesis (n=24), linked, N-acetylglucosamine substituted (TECA5S140)
   Myristoyllipoteichoic acid (n=24), linked, unsubstituted + 24 UDP-N-acetyl-alpha-D-glucosamine(2-) <=> 24 H+ + Myristoyllipoteichoic acid (n=24), linked, N-acetyl-D-glucosamine + 24 UDP  (cytosol)
   Genes: 547043.6.peg.139

7. palmitoyl-lipoteichoic acid synthesis (n=24), linked, N-acetylglucosamine substituted (TECA5S160)
   Palmitoyllipoteichoic acid (n=24), linked, unsubstituted + 24 UDP-N-acetyl-alpha-D-glucosamine(2-) <=> 24 H+ + Palmitoyllipoteichoic acid (n=24), linked, N-acetyl-D-glucosamine + 24 UDP  (cytosol)
   Genes: 547043.6.peg.139

8. stearoyl-lipoteichoic acid synthesis (n=24), linked, N-acetylglucosamine substituted (TECA5S180)
   Stearoyllipoteichoic acid (n=24), linked, unsubstituted + 24 UDP-N-acetyl-alpha-D-glucosamine(2-) <=> 24 H+ + Stearoyllipoteichoic acid (n=24), linked, N-acetyl-D-glucosamine + 24 UDP  (cytosol)
   Genes: 547043.6.peg.139

9. anteisopentadecanoyl-lipoteichoic acid synthesis (n=24), linked, N-acetylglucosamine substituted (TECA5SAI15)
   Anteisopentadecanoyllipoteichoic acid (n=24), linked, unsubstituted + 24 UDP-N-acetyl-alpha-D-glucosamine(2-) <=> Anteisopentadecanoyllipoteichoic acid (n=24), linked, N-acetyl-D-glucosamine + 24 H+ + 24 UDP  (cytosol)
   Genes: 547043.6.peg.139

10. anteisoheptadecanoyl-lipoteichoic acid synthesis (n=24), linked, N-acetylglucosamine substituted (TECA5SAI17)
   Anteisoheptadecanoyllipoteichoic acid (n=24), linked, unsubstituted + 24 UDP-N-acetyl-alpha-D-glucosamine(2-) <=> Anteisoheptadecanoyllipoteichoic acid (n=24), linked, N-acetyl-D-glucosamine + 24 H+ + 24 UDP  (cytosol)
   Genes: 547043.6.peg.139

11. isotetradecanoyl-lipoteichoic acid synthesis (n=24), linked, N-acetylglucosamine substituted (TECA5SI14)
   Isotetradecanoyllipoteichoic acid (n=24), linked, unsubstituted + 24 UDP-N-acetyl-alpha-D-glucosamine(2-) <=> 24 H+ + Isotetradecanoyllipoteichoic acid (n=24), linked, N-acetyl-D-glucosamine + 24 UDP  (cytosol)
   Genes: 547043.6.peg.139

12. isopentadecanoyl-lipoteichoic acid synthesis (n=24), linked, N-acetylglucosamine substituted (TECA5SI15)
   Isopentadecanoyllipoteichoic acid (n=24), linked, unsubstituted + 24 UDP-N-acetyl-alpha-D-glucosamine(2-) <=> 24 H+ + Isopentadecanoyllipoteichoic acid (n=24), linked, N-acetyl-D-glucosamine + 24 UDP  (cytosol)
   Genes: 547043.6.peg.139

13. isohexadecanoyl-lipoteichoic acid synthesis (n=24), linked, N-acetylglucosamine substituted (TECA5SI16)
   Isohexadecanoyllipoteichoic acid (n=24), linked, unsubstituted + 24 UDP-N-acetyl-alpha-D-glucosamine(2-) <=> 24 H+ + Isohexadecanoyllipoteichoic acid (n=24), linked, N-acetyl-D-glucosamine + 24 UDP  (cytosol)
   Genes: 547043.6.peg.139

14. isoheptadecanoyl-lipoteichoic acid synthesis (n=24), linked, N-acetylglucosamine substituted (TECA5SI17)
   Isoheptadecanoyllipoteichoic acid (n=24), linked, unsubstituted + 24 UDP-N-acetyl-alpha-D-glucosamine(2-) <=> 24 H+ + Isoheptadecanoyllipoteichoic acid (n=24), linked, N-acetyl-D-glucosamine + 24 UDP  (cytosol)
   Genes: 547043.6.peg.139

15. Teichoic acid D-alanine substituted export (TECAAE)
   Peptidoglycan polymer (n-1 subunits) + Prenol-45n teichoic acid-alanine substituted <=> glycerol teichoic acid (n=45), linked, D-ala substituted + Undecaprenyl phosphate  (cytosol)
   Genes: 547043.6.peg.579

16. UDP-N-acetylglucosamine:undecaprenylphosphate N-acetylglucosamine -1-phosphate transferase (ACGAMT)
   UDP-N-acetyl-alpha-D-glucosamine(2-) + Undecaprenyl phosphate => UMP + Undecaprenyl diphospho N-acetyl-glucosamine  (cytosol)
   Genes: 547043.6.peg.139

17. phospho-N-acetylmuramoyl-pentapeptide-transferase (gamma-glutamate) (PAPPT2), EC 2.7.8.13
   UDP-N-acetylmuramoyl-L-alanyl-gamma-D-glutamyl-L-lysyl-D-alanyl-D-alanine + Undecaprenyl phosphate => Undecaprenyl-diphospho-N-acetylmuramoyl-L-alanyl-gamma-D-glutamyl-L-lysyl-D-alanyl-D-alanine + UMP  (cytosol)
   Genes: 547043.6.peg.637

18. UDP-N-acetylglucosamine-N-acetylmuramyl-(pentapeptide)pyrophosphoryl-undecaprenol N-acetylglucosamine transferase (UAGPT2), EC 2.4.1.227
   Undecaprenyl-diphospho-N-acetylmuramoyl-L-alanyl-gamma-D-glutamyl-L-lysyl-D-alanyl-D-alanine + UDP-N-acetyl-alpha-D-glucosamine(2-) => H+ + Undecaprenyl-diphospho-N-acetylmuramoyl-(N-acetylglucosamine)-L-alanyl-gamma-D-glutamyl-L-lysyl-D-alanyl-D-alanine + UDP  (cytosol)
   Genes: 547043.6.peg.634

19. glutamine synthetase (uaaGgla) (GLNSP2), EC 6.3.1.2, 6.3.5.-
   ATP + Ammonium + Undecaprenyl-diphospho-N-acetylmuramoyl-(N-acetylglucosamine)-L-alanyl-gamma-D-glutamyl-L-lysyl-D-alanyl-D-alanine => ADP + H+ + phosphate + Undecaprenyl-diphospho-N-acetylmuramoyl-(N-acetylglucosamine)-L-alanyl-D-isoglutaminyl-L-lysyl-D-alanyl-D-alanine  (cytosol)
   Genes: 547043.6.peg.1345 or 547043.6.peg.661

20. phospho-N-acetylmuramoyl-pentapeptide-transferase (meso-2,6-diaminopimelate) (PAPPT3), EC 2.7.8.13
   Undecaprenyl phosphate + UDP-N-acetylmuramoyl-L-alanyl-D-glutamyl-meso-2,6-diaminopimeloyl-D-alanyl-D-alanine => Undecaprenyl-diphospho-N-acetylmuramoyl-L-alanyl-D-glutamyl-meso-2,6-diaminopimeloyl-D-alanyl-D-alanine + UMP  (cytosol)
   Genes: 547043.6.peg.637

21. UDP-N-acetylglucosamine-N-acetylmuramyl-(pentapeptide)pyrophosphoryl-undecaprenol N-acetylglucosamine transferase (UAGPT3), EC 2.4.1.227
   UDP-N-acetyl-alpha-D-glucosamine(2-) + Undecaprenyl-diphospho-N-acetylmuramoyl-L-alanyl-D-glutamyl-meso-2,6-diaminopimeloyl-D-alanyl-D-alanine => H+ + Undecaprenyl-diphospho-N-acetylmuramoyl-(N-acetylglucosamine)-L-ala-D-glu-meso-2,6-diaminopimeloyl-D-ala-D-ala + UDP  (cytosol)
   Genes: 547043.6.peg.634

22. glutamine synthetase (uaagmda) (GLNSP3), EC 6.3.1.2
   ATP + Ammonium + Undecaprenyl-diphospho-N-acetylmuramoyl-(N-acetylglucosamine)-L-ala-D-glu-meso-2,6-diaminopimeloyl-D-ala-D-ala => ADP + H+ + phosphate + Undecaprenyl-diphospho-N-acetylmuramoyl-(N-acetylglucosamine)-L-alanyl-D-glutaminyl-meso-2,6-diaminopimeloyl-D-alanyl-D-alanine  (cytosol)
   Genes: 547043.6.peg.1345 or 547043.6.peg.661

23. Peptidoglycan subunit synthesis (PEPGLY)
   Peptidoglycan polymer (n-1 subunits) + H+ + Undecaprenyl-diphospho-N-acetylmuramoyl-(N-acetylglucosamine)-L-ala-D-glu-meso-2,6-diaminopimeloyl-D-ala-D-ala => Peptidoglycan polymer (n subunits) + CO2 + Undecaprenyl diphosphate  (cytosol)
   Genes: 547043.6.peg.469

24. undecaprenyl-diphosphatase (UDCPDP)
   H2O + Undecaprenyl diphosphate => H+ + phosphate + Undecaprenyl phosphate  (cytosol)
   Genes: 547043.6.peg.1237

25. Teichoic acid glucose substituted export (TECAGE)
   Peptidoglycan polymer (n-1 subunits) + Prenol-45n teichoic acid-glucose substituted <=> glycerol teichoic acid (n=45), linked, glucose substituted + Undecaprenyl phosphate  (cytosol)
   Genes: 547043.6.peg.579

26. Teichoic acid unsubstituted export (TECAUE)
   Peptidoglycan polymer (n-1 subunits) + Prenol-45n teichoic acid <=> glycerol teichoic acid (n=45), linked, unsubstituted + Undecaprenyl phosphate  (cytosol)
   Genes: 547043.6.peg.579

27. UDP-N-acetylenolpyruvoylglucosamine reductase (UAPGR), EC 1.3.1.98
   H+ + NADPH + UDP-N-acetyl-3-O-(1-carboxyvinyl)-D-glucosamine => NADP+ + UDP-N-acetylmuramate  (cytosol)
   Genes: 547043.6.peg.322 or 547043.6.peg.849

28. UDP-N-acetylmuramoyl-L-alanine synthetase (UAMAS), EC 6.3.2.8
   L-alanine + ATP + UDP-N-acetylmuramate => ADP + H+ + phosphate + UDP-N-acetylmuramoyl-L-alanine  (cytosol)
   Genes: 547043.6.peg.633

29. UDP-N-acetylmuramoyl-L-alanyl-D-glutamate synthetase (UAMAGS), EC 6.3.2.9
   ATP + D-Glutamate + UDP-N-acetylmuramoyl-L-alanine => ADP + H+ + phosphate + UDP-N-acetylmuramoyl-L-alanyl-D-glutamate  (cytosol)
   Genes: 547043.6.peg.636

30. UDP-N-acetylmuramoyl-L-alanyl-D-glutamyl-meso-2,6-diaminopimelate synthetase (UAAGDS), EC 6.3.2.13
   meso-2,6-Diaminoheptanedioate + ATP + UDP-N-acetylmuramoyl-L-alanyl-D-glutamate => ADP + H+ + phosphate + UDP-N-acetylmuramoyl-L-alanyl-D-gamma-glutamyl-meso-2,6-diaminopimelate  (cytosol)
   Genes: 547043.6.peg.617 or 547043.6.peg.639

31. UDP-N-acetylmuramoyl-L-alanyl-D-glutamyl-meso-2,6-diaminopimeloyl-D-alanyl-D-alanine synthetase (UGMDDS), EC 6.3.2.10
   D-Alanyl-D-alanine + ATP + UDP-N-acetylmuramoyl-L-alanyl-D-gamma-glutamyl-meso-2,6-diaminopimelate => ADP + H+ + phosphate + UDP-N-acetylmuramoyl-L-alanyl-D-glutamyl-meso-2,6-diaminopimeloyl-D-alanyl-D-alanine  (cytosol)
   Genes: 547043.6.peg.638

32. Undecaprenyl diphosphate synthase (UDCPDPS), EC 2.5.1, 2.5.1.31, 2.5.1.
   Farnesyl diphosphate + 8 Isopentenyl diphosphate => 8 Diphosphate + Undecaprenyl diphosphate  (cytosol)

Genes: 547043.6.peg.139, 547043.6.peg.1169, 547043.6.peg.1345, 547043.6.peg.661, 547043.6.peg.637, 547043.6.peg.469, 547043.6.peg.967, 547043.6.peg.1595, 547043.6.peg.579, 547043.6.peg.617, 547043.6.peg.639, 547043.6.peg.634, 547043.6.peg.636, 547043.6.peg.633, 547043.6.peg.322, 547043.6.peg.849, 547043.6.peg.1237, 547043.6.peg.638